One subsystem of AGORA2 Staphylococcus capitis CR0101, a genome-scale metabolic model of Staphylococcus capitis CR0101, version 2.01: 82 reactions and 33 genes.

- CMP + 2 proton + Plasmenylethanolamine <-> 1-Alkenyl-2-acylglycerol + CDP-ethanolamine(1-) in the cytosol. R07384, encoded by g.209242.CDS.345. MetaNetX MNXR17268.
- N-Acetyl-beta-D-mannosaminyl-1,4-N-acetyl-D- glucosaminyldiphosphoundecaprenol + 45 CDPglycerol <-> 45 CMP + 45 proton + Prenol-45n teichoic acid in the cytosol. CDP-glycerol polyglycerophosphate glycerophosphotransferase, encoded by g.209242.CDS.1716 and (g.209242.CDS.1278 or g.209242.CDS.1079). MetaNetX MNXR28650.
- 45 D-alanine + 45 ATP + Prenol-45n teichoic acid -> 45 AMP + 45 Water + 45 Diphosphate + Prenol-45n teichoic acid-alanine substituted in the cytosol. D-alanine-polyphosphoribitol ligase, encoded by g.209242.CDS.1377 and g.209242.CDS.1271 and g.209242.CDS.1095 and g.209242.CDS.1382. MetaNetX MNXR28649.
- Peptidoglycan polymer (n-1 subunits) + Prenol-45n teichoic acid-alanine substituted <-> glycerol teichoic acid (n=45), linked, D-ala substituted + Undecaprenyl phosphate in the cytosol. Teichoic acid D-alanine substituted export, encoded by (g.209242.CDS.207 or g.209242.CDS.1073) and (g.209242.CDS.1690 or g.209242.CDS.762). MetaNetX MNXR28654.
- UDP-N-acetyl-alpha-D-glucosamine(2-) + Undecaprenyl phosphate -> UMP + Undecaprenyl diphospho N-acetyl-glucosamine in the cytosol. UDP-N-acetylglucosamine:undecaprenylphosphate N-acetylglucosamine -1-phosphate transferase (EC 2.7.8.33), encoded by g.209242.CDS.1227. MetaNetX MNXR81467.
- Water + 30 UDP-N-acetyl-D-galactosamine(2-) + 30 UDPglucose <-> minor teichoic acid (acetylgalactosamine glucose phosphate, n=30) + 30 UDP + 30 UMP in the cytosol. Minor teichoic acid synthesis (n=30), no gene assigned. MetaNetX MNXR84311.
- UDP-N-acetylmuramoyl-L-alanyl-gamma-D-glutamyl-L-lysyl-D-alanyl-D-alanine + Undecaprenyl phosphate -> Undecaprenyl-diphospho-N-acetylmuramoyl-L-alanyl-gamma-D-glutamyl-L-lysyl-D-alanyl-D-alanine + UMP in the cytosol. phospho-N-acetylmuramoyl-pentapeptide-transferase (gamma-glutamate) (EC 2.7.8.13), encoded by g.209242.CDS.345. MetaNetX MNXR55822.
- Undecaprenyl-diphospho-N-acetylmuramoyl-L-alanyl-gamma-D-glutamyl-L-lysyl-D-alanyl-D-alanine + UDP-N-acetyl-alpha-D-glucosamine(2-) -> proton + Undecaprenyl-diphospho-N-acetylmuramoyl-(N-acetylglucosamine)-L-alanyl-gamma-D-glutamyl-L-lysyl-D-alanyl-D-alanine + UDP in the cytosol. UDP-N-acetylglucosamine-N-acetylmuramyl-(pentapeptide)pyrophosphoryl-undecaprenol N-acetylglucosamine transferase (EC 2.4.1.227), encoded by g.209242.CDS.565. MetaNetX MNXR55984.
- ATP + Ammonium + Undecaprenyl-diphospho-N-acetylmuramoyl-(N-acetylglucosamine)-L-alanyl-gamma-D-glutamyl-L-lysyl-D-alanyl-D-alanine -> ADP + proton + hydrogenphosphate + Undecaprenyl-diphospho-N-acetylmuramoyl-(N-acetylglucosamine)-L-alanyl-D-isoglutaminyl-L-lysyl-D-alanyl-D-alanine in the cytosol. glutamine synthetase (uaaGgla) (EC 6.3.1.2), encoded by g.209242.CDS.938. MetaNetX MNXR83020.
- Undecaprenyl phosphate + UDP-N-acetylmuramoyl-L-alanyl-D-glutamyl-meso-2,6-diaminopimeloyl-D-alanyl-D-alanine -> Undecaprenyl-diphospho-N-acetylmuramoyl-L-alanyl-D-glutamyl-meso-2,6-diaminopimeloyl-D-alanyl-D-alanine + UMP in the cytosol. phospho-N-acetylmuramoyl-pentapeptide-transferase (meso-2,6-diaminopimelate) (EC 2.7.8.13), encoded by g.209242.CDS.345. MetaNetX MNXR4101.
- UDP-N-acetyl-alpha-D-glucosamine(2-) + Undecaprenyl-diphospho-N-acetylmuramoyl-L-alanyl-D-glutamyl-meso-2,6-diaminopimeloyl-D-alanyl-D-alanine -> proton + Undecaprenyl-diphospho-N-acetylmuramoyl-(N-acetylglucosamine)-L-ala-D-glu-meso-2,6-diaminopimeloyl-D-ala-D-ala + UDP in the cytosol. UDP-N-acetylglucosamine-N-acetylmuramyl-(pentapeptide)pyrophosphoryl-undecaprenol N-acetylglucosamine transferase (EC 2.4.1.227), encoded by g.209242.CDS.565. MetaNetX MNXR55985.
- ATP + Ammonium + Undecaprenyl-diphospho-N-acetylmuramoyl-(N-acetylglucosamine)-L-ala-D-glu-meso-2,6-diaminopimeloyl-D-ala-D-ala -> ADP + proton + hydrogenphosphate + Undecaprenyl-diphospho-N-acetylmuramoyl-(N-acetylglucosamine)-L-alanyl-D-glutaminyl-meso-2,6-diaminopimeloyl-D-alanyl-D-alanine in the cytosol. glutamine synthetase (uaagmda) (EC 6.3.1.2), encoded by g.209242.CDS.938. MetaNetX MNXR83021.
- Peptidoglycan polymer (n-1 subunits) + proton + Undecaprenyl-diphospho-N-acetylmuramoyl-(N-acetylglucosamine)-L-ala-D-glu-meso-2,6-diaminopimeloyl-D-ala-D-ala -> Peptidoglycan polymer (n subunits) + Carbon dioxide + Undecaprenyl diphosphate in the cytosol. Peptidoglycan subunit synthesis, encoded by g.209242.CDS.663 or g.209242.CDS.191. MetaNetX MNXR67415.
- Water + Undecaprenyl diphosphate -> proton + hydrogenphosphate + Undecaprenyl phosphate in the cytosol. undecaprenyl-diphosphatase (EC 3.6.1.27), encoded by g.209242.CDS.1085. MetaNetX MNXR55989.
- Peptidoglycan polymer (n-1 subunits) + Prenol-45n teichoic acid-glucose substituted <-> glycerol teichoic acid (n=45), linked, glucose substituted + Undecaprenyl phosphate in the cytosol. Teichoic acid glucose substituted export, encoded by (g.209242.CDS.207 or g.209242.CDS.1073) and (g.209242.CDS.762 or g.209242.CDS.1690). MetaNetX MNXR28653.
- Peptidoglycan polymer (n-1 subunits) + Prenol-45n teichoic acid <-> glycerol teichoic acid (n=45), linked, unsubstituted + Undecaprenyl phosphate in the cytosol. Teichoic acid unsubstituted export, encoded by (g.209242.CDS.762 or g.209242.CDS.1690) and (g.209242.CDS.207 or g.209242.CDS.1073). MetaNetX MNXR28652.
- Prenol-45n teichoic acid + 45 UDPglucose <-> 45 proton + Prenol-45n teichoic acid-glucose substituted + 45 UDP in the cytosol. Polyglycerol-phosphate alpha-glucosyltransferase, encoded by g.209242.CDS.1658 or g.209242.CDS.493. MetaNetX MNXR80491.
- Ethanolamine -> Acetaldehyde + Ammonium in the cytosol. Ethanolamine ammonia-lyase (EC 4.3.1.7), encoded by g.209242.CDS.255. Rhea 15316; KEGG R00749; MetaNetX MNXR97968.
- Ethanolamine + hydrogenphosphate -> (2-Aminoethyl)phosphonate + Hydrogen peroxide in the cytosol. Ethanolamine phosphorylase (EC 4.99.1.-), encoded by g.209242.CDS.2289. MetaNetX MNXR15609.
- Acetyl-CoA + D-Glucosamine 1-phosphate -> N-Acetyl-D-glucosamine 1-phosphate + Coenzyme A + proton in the cytosol. glucosamine-1-phosphate N-acetyltransferase (EC 2.3.1.157), encoded by g.209242.CDS.1979 and g.209242.CDS.1979. MetaNetX MNXR2417.
- ATP + Ammonium + Undecaprenyl-diphospho-N-acetylmuramoyl-(N-acetylglucosamine)-L-alanyl-D-glutamyl-L-lysyl-D-alanyl-D-alanine -> ADP + proton + hydrogenphosphate + Undecaprenyl-diphospho-N-acetylmuramoyl-(N-acetylglucosamine)-L-alanyl-D-glutaminyl-L-lysyl-D-alanyl-D-alanine in the cytosol. glutamine synthetase (uaaAgld) (EC 6.3.1.2), encoded by g.209242.CDS.938. MetaNetX MNXR83019.
- Glycerol 3-phosphate + fa6coa,Iso-C16:0 CoA Isohexadecanoyl-CoA <-> 1-hexadecanoyl-sn-glycerol 3-phosphate + Coenzyme A in the cytosol. Hexadecanoyl(palmitoyl)-glycerol-3-phosphate O-acyltransferase, encoded by g.209242.CDS.811 and g.209242.CDS.51. MetaNetX MNXR80496.
- 1,2-Diisoheptadecanoyl-sn-glycerol + UDPglucose <-> proton + Monoglucosyl-1,2 diisoheptadecanoylglycerol + UDP in the cytosol. isoheptadecanoyl-UDP-glucosyltransferase (monoglucosyl), encoded by g.209242.CDS.1837. MetaNetX MNXR80528.
- Monoglucosyl-1,2 diisoheptadecanoylglycerol + UDPglucose <-> Diglucosyl-1,2 diisoheptadecanoylglycerol + proton + UDP in the cytosol. isoheptadecanoyl-UDP-glucosyltransferase (diglucosyl), encoded by g.209242.CDS.1837. MetaNetX MNXR80519.
- 24 CDPglycerol + Diglucosyl-1,2 diisoheptadecanoylglycerol <-> 24 CMP + 24 proton + Isoheptadecanoyllipoteichoic acid (n=24), linked, unsubstituted in the cytosol. isoheptadecanoyl-lipoteichoic acid synthesis (n=24), linked, unsubstituted (EC 2.7.8.12), encoded by g.209242.CDS.1278 or g.209242.CDS.1079. MetaNetX MNXR28749.
- Isoheptadecanoyllipoteichoic acid (n=24), linked, unsubstituted + 24 UDPglucose <-> 24 proton + Isoheptadecanoyllipoteichoic acid (n=24), linked, glucose substituted + 24 UDP in the cytosol. Isoheptadecanoyl-lipoteichoic acid synthesis n=24 linked glucose substituted, encoded by g.209242.CDS.493 or g.209242.CDS.1658. MetaNetX MNXR80537.
- 24 D-alanine + 24 ATP + Isoheptadecanoyllipoteichoic acid (n=24), linked, unsubstituted -> 24 AMP + 24 Water + Isoheptadecanoyllipoteichoic acid (n=24), linked, D-alanine substituted + 24 Diphosphate in the cytosol. Isoheptadecanoyl-lipoteichoic acid synthesis n=24 unlinked D-alanine substituted, encoded by g.209242.CDS.1271. MetaNetX MNXR28776.
- Isoheptadecanoyllipoteichoic acid (n=24), linked, unsubstituted + 24 UDP-N-acetyl-alpha-D-glucosamine(2-) <-> 24 proton + Isoheptadecanoyllipoteichoic acid (n=24), linked, N-acetyl-D-glucosamine + 24 UDP in the cytosol. isoheptadecanoyl-lipoteichoic acid synthesis (n=24), linked, N-acetylglucosamine substituted (EC 2.7.8.-), encoded by g.209242.CDS.1227. MetaNetX MNXR67457.
- 1,2-Diisopentadecanoyl-sn-glycerol + UDPglucose <-> proton + Monoglucosyl-1,2 diisopentadecanoylglycerol + UDP in the cytosol. isopentadecanoyl-UDP-glucosyltransferase (monoglucosyl), encoded by g.209242.CDS.1837. MetaNetX MNXR80531.
- Monoglucosyl-1,2 diisopentadecanoylglycerol + UDPglucose <-> Diglucosyl-1,2 diisopentadecanoylglycerol + proton + UDP in the cytosol. isopentadecanoyl-UDP-glucosyltransferase (diglucosyl), encoded by g.209242.CDS.1837. MetaNetX MNXR80522.
- 24 CDPglycerol + Diglucosyl-1,2 diisopentadecanoylglycerol <-> 24 CMP + 24 proton + Isopentadecanoyllipoteichoic acid (n=24), linked, unsubstituted in the cytosol. isopentadecanoyl-lipoteichoic acid synthesis (n=24), linked, unsubstituted (EC 2.7.8.12), encoded by g.209242.CDS.1079 or g.209242.CDS.1278. MetaNetX MNXR28752.
- Isopentadecanoyllipoteichoic acid (n=24), linked, unsubstituted + 24 UDPglucose <-> 24 proton + Isopentadecanoyllipoteichoic acid (n=24), linked, glucose substituted + 24 UDP in the cytosol. Isopentadecanoyl-lipoteichoic acid synthesis n=24 linked glucose substituted, encoded by g.209242.CDS.1658 or g.209242.CDS.493. MetaNetX MNXR80540.
- 24 D-alanine + 24 ATP + Isopentadecanoyllipoteichoic acid (n=24), linked, unsubstituted -> 24 AMP + 24 Water + Isopentadecanoyllipoteichoic acid (n=24), linked, D-alanine substituted + 24 Diphosphate in the cytosol. Isopentadecanoyl-lipoteichoic acid synthesis n=24 unlinked D-alanine substituted, encoded by g.209242.CDS.1271. MetaNetX MNXR28779.
- Isopentadecanoyllipoteichoic acid (n=24), linked, unsubstituted + 24 UDP-N-acetyl-alpha-D-glucosamine(2-) <-> 24 proton + Isopentadecanoyllipoteichoic acid (n=24), linked, N-acetyl-D-glucosamine + 24 UDP in the cytosol. isopentadecanoyl-lipoteichoic acid synthesis (n=24), linked, N-acetylglucosamine substituted (EC 2.7.8.-), encoded by g.209242.CDS.1227. MetaNetX MNXR67460.
- 1,2-Diisotetradecanoyl-sn-glycerol + UDPglucose <-> proton + Monoglucosyl-1,2 diisotetradecanoylglycerol + UDP in the cytosol. isotetradecanoyl-UDP-glucosyltransferase (monoglucosyl), encoded by g.209242.CDS.1837. MetaNetX MNXR80530.
- Monoglucosyl-1,2 diisotetradecanoylglycerol + UDPglucose <-> Diglucosyl-1,2 diisotetradecanoylglycerol + proton + UDP in the cytosol. isotetradecanoyl-UDP-glucosyltransferase (diglucosyl), encoded by g.209242.CDS.1837. MetaNetX MNXR80521.
- 24 CDPglycerol + Diglucosyl-1,2 diisotetradecanoylglycerol <-> 24 CMP + 24 proton + Isotetradecanoyllipoteichoic acid (n=24), linked, unsubstituted in the cytosol. isotetradecanoyl-lipoteichoic acid synthesis (n=24), linked, unsubstituted (EC 2.7.8.12), encoded by g.209242.CDS.1079 or g.209242.CDS.1278. MetaNetX MNXR28751.
- Isotetradecanoyllipoteichoic acid (n=24), linked, unsubstituted + 24 UDPglucose <-> 24 proton + Isotetradecanoyllipoteichoic acid (n=24), linked, glucose substituted + 24 UDP in the cytosol. Isotetradecanoyl-lipoteichoic acid synthesis n=24 linked glucose substituted, encoded by g.209242.CDS.493 or g.209242.CDS.1658. MetaNetX MNXR80539.
- 24 D-alanine + 24 ATP + Isotetradecanoyllipoteichoic acid (n=24), linked, unsubstituted -> 24 AMP + 24 Water + Isotetradecanoyllipoteichoic acid (n=24), linked, D-alanine substituted + 24 Diphosphate in the cytosol. Isotetradecanoyl-lipoteichoic acid synthesis n=24 unlinked D-alanine substituted, encoded by g.209242.CDS.1271. MetaNetX MNXR28778.
- Isotetradecanoyllipoteichoic acid (n=24), linked, unsubstituted + 24 UDP-N-acetyl-alpha-D-glucosamine(2-) <-> 24 proton + Isotetradecanoyllipoteichoic acid (n=24), linked, N-acetyl-D-glucosamine + 24 UDP in the cytosol. isotetradecanoyl-lipoteichoic acid synthesis (n=24), linked, N-acetylglucosamine substituted (EC 2.7.8.-), encoded by g.209242.CDS.1227. MetaNetX MNXR67459.
- 1,2-Diisohexadecanoyl-sn-glycerol + UDPglucose <-> proton + Monoglucosyl-1,2 diisohexadecanoylglycerol + UDP in the cytosol. isohexadecanoyl-UDP-glucosyltransferase (monoglucosyl), encoded by g.209242.CDS.1837. MetaNetX MNXR80533.
- Monoglucosyl-1,2 diisohexadecanoylglycerol + UDPglucose <-> Diglucosyl-1,2 diisohexadecanoylglycerol + proton + UDP in the cytosol. isohexadecanoyl-UDP-glucosyltransferase (diglucosyl), encoded by g.209242.CDS.1837. MetaNetX MNXR80524.
- 24 CDPglycerol + Diglucosyl-1,2 diisohexadecanoylglycerol <-> 24 CMP + 24 proton + Isohexadecanoyllipoteichoic acid (n=24), linked, unsubstituted in the cytosol. isohexadecanoyl-lipoteichoic acid synthesis (n=24), linked, unsubstituted (EC 2.7.8.12), encoded by g.209242.CDS.1278 or g.209242.CDS.1079. MetaNetX MNXR28754.
- Isohexadecanoyllipoteichoic acid (n=24), linked, unsubstituted + 24 UDPglucose <-> 24 proton + Isohexadecanoyllipoteichoic acid (n=24), linked, glucose substituted + 24 UDP in the cytosol. Isohexadecanoyl-lipoteichoic acid synthesis n=24 linked glucose substituted, encoded by g.209242.CDS.493 or g.209242.CDS.1658. MetaNetX MNXR80542.
- 24 D-alanine + 24 ATP + Isohexadecanoyllipoteichoic acid (n=24), linked, unsubstituted -> 24 AMP + 24 Water + Isohexadecanoyllipoteichoic acid (n=24), linked, D-alanine substituted + 24 Diphosphate in the cytosol. Isohexadecanoyl-lipoteichoic acid synthesis n=24 unlinked D-alanine substituted, encoded by g.209242.CDS.1271. MetaNetX MNXR28781.
- Isohexadecanoyllipoteichoic acid (n=24), linked, unsubstituted + 24 UDP-N-acetyl-alpha-D-glucosamine(2-) <-> 24 proton + Isohexadecanoyllipoteichoic acid (n=24), linked, N-acetyl-D-glucosamine + 24 UDP in the cytosol. isohexadecanoyl-lipoteichoic acid synthesis (n=24), linked, N-acetylglucosamine substituted (EC 2.7.8.-), encoded by g.209242.CDS.1227. MetaNetX MNXR67462.
- 1,2-Diacyl-sn-glycerol (ditetradecanoyl, n-C14:0) + UDPglucose <-> proton + Monoglucosyl-1,2 dimyristoylglycerol + UDP in the cytosol. Myristoyl-UDP-glucosyltransferase monoglucosyl, encoded by g.209242.CDS.1837. MetaNetX MNXR80526.
- Monoglucosyl-1,2 dimyristoylglycerol + UDPglucose <-> Diglucosyl-1,2 dimyristoylglycerol + proton + UDP in the cytosol. Myristoyl-UDP-glucosyltransferase diglucosyl, encoded by g.209242.CDS.1837. MetaNetX MNXR80517.
- 24 CDPglycerol + Diglucosyl-1,2 dimyristoylglycerol <-> 24 CMP + 24 proton + Myristoyllipoteichoic acid (n=24), linked, unsubstituted in the cytosol. myristoyl-lipoteichoic acid synthesis (n=24), linked, unsubstituted (EC 2.7.8.12), encoded by g.209242.CDS.1278 or g.209242.CDS.1079. MetaNetX MNXR28747.
- Myristoyllipoteichoic acid (n=24), linked, unsubstituted + 24 UDPglucose <-> 24 proton + Myristoyllipoteichoic acid (n=24), linked, glucose substituted + 24 UDP in the cytosol. Myristoyl-lipoteichoic acid synthesis n=24 linked glucose substituted, encoded by g.209242.CDS.1658 or g.209242.CDS.493. MetaNetX MNXR80535.
- 24 D-alanine + 24 ATP + Myristoyllipoteichoic acid (n=24), linked, unsubstituted -> 24 AMP + 24 Water + Myristoyllipoteichoic acid (n=24), linked, D-alanine substituted + 24 Diphosphate in the cytosol. Myristoyl-lipoteichoic acid synthesis n=24 unlinked D-alanine substituted, encoded by g.209242.CDS.1271. MetaNetX MNXR94336.
- Myristoyllipoteichoic acid (n=24), linked, unsubstituted + 24 UDP-N-acetyl-alpha-D-glucosamine(2-) <-> 24 proton + Myristoyllipoteichoic acid (n=24), linked, N-acetyl-D-glucosamine + 24 UDP in the cytosol. myristoyl-lipoteichoic acid synthesis (n=24), linked, N-acetylglucosamine substituted (EC 2.7.8.-), encoded by g.209242.CDS.1227. MetaNetX MNXR67455.
- D-Glucosamine 1-phosphate <-> D-Glucosamine 6-phosphate in the cytosol. phosphoglucosamine mutase (EC 5.4.2.10), encoded by g.209242.CDS.2324 or g.209242.CDS.276. MetaNetX MNXR4183.
- 1,2-Diacyl-sn-glycerol (dihexadecanoyl, n-C16:0) + UDPglucose <-> proton + Monoglucosyl-1,2 dipalmitoylglycerol + UDP in the cytosol. Palmitoyl-UDP-glucosyltransferase monoglucosyl, encoded by g.209242.CDS.1837. MetaNetX MNXR80525.
- Monoglucosyl-1,2 dipalmitoylglycerol + UDPglucose <-> Diglucosyl-1,2 dipalmitoylglycerol + proton + UDP in the cytosol. Palmitoyl-UDP-glucosyltransferase diglucosyl, encoded by g.209242.CDS.1837. MetaNetX MNXR80516.
- 24 CDPglycerol + Diglucosyl-1,2 dipalmitoylglycerol <-> 24 CMP + 24 proton + Palmitoyllipoteichoic acid (n=24), linked, unsubstituted in the cytosol. palmitoyl-lipoteichoic acid synthesis (n=24), linked, unsubstituted (EC 2.7.8.12), encoded by g.209242.CDS.1278 or g.209242.CDS.1079. MetaNetX MNXR28746.
- Palmitoyllipoteichoic acid (n=24), linked, unsubstituted + 24 UDPglucose <-> 24 proton + Palmitoyllipoteichoic acid (n=24), linked, glucose substituted + 24 UDP in the cytosol. Palmitoyl-lipoteichoic acid synthesis n=24 linked glucose substituted, encoded by g.209242.CDS.1658 or g.209242.CDS.493. MetaNetX MNXR80534.
- 24 D-alanine + 24 ATP + Palmitoyllipoteichoic acid (n=24), linked, unsubstituted -> 24 AMP + 24 Water + Palmitoyllipoteichoic acid (n=24), linked, D-alanine substituted + 24 Diphosphate in the cytosol. Palmitoyl-lipoteichoic acid synthesis n=24 unlinked D-alanine substituted, encoded by g.209242.CDS.1271. MetaNetX MNXR28773.
- Palmitoyllipoteichoic acid (n=24), linked, unsubstituted + 24 UDP-N-acetyl-alpha-D-glucosamine(2-) <-> 24 proton + Palmitoyllipoteichoic acid (n=24), linked, N-acetyl-D-glucosamine + 24 UDP in the cytosol. palmitoyl-lipoteichoic acid synthesis (n=24), linked, N-acetylglucosamine substituted (EC 2.7.8.-), encoded by g.209242.CDS.1227. MetaNetX MNXR67454.
- Glycerol 3-phosphate + Stearoyl-CoA (n-C18:0CoA) -> 1-octadecanoyl-sn-glycerol 3-phosphate + Coenzyme A in the cytosol. Stearoyl-glycerol-3-phosphate O-acyltransferase, encoded by g.209242.CDS.51 and g.209242.CDS.811. MetaNetX MNXR92341.
- 1,2-Diacyl-sn-glycerol (dioctadecanoyl, n-C18:0) + UDPglucose -> proton + Monoglucosyl-1,2 distearoylglycerol + UDP in the cytosol. Stearoyl-UDP-glucosyltransferase monoglucosyl, encoded by g.209242.CDS.1837. MetaNetX MNXR94335.
- Monoglucosyl-1,2 distearoylglycerol + UDPglucose -> Diglucosyl-1,2 distearoylglycerol + proton + UDP in the cytosol. Stearoyl-UDP-glucosyltransferase diglucosyl, encoded by g.209242.CDS.1837. MetaNetX MNXR80518.
- 24 CDPglycerol + Diglucosyl-1,2 distearoylglycerol <-> 24 CMP + 24 proton + Stearoyllipoteichoic acid (n=24), linked, unsubstituted in the cytosol. stearoyl-lipoteichoic acid synthesis (n=24), linked, unsubstituted (EC 2.7.8.12), encoded by g.209242.CDS.1079 or g.209242.CDS.1278. MetaNetX MNXR28748.
- Stearoyllipoteichoic acid (n=24), linked, unsubstituted + 24 UDPglucose <-> 24 proton + Stearoyllipoteichoic acid (n=24), linked, glucose substituted + 24 UDP in the cytosol. Stearoyl-lipoteichoic acsd synthesis n=24 linked glucose substituted, encoded by g.209242.CDS.1658 or g.209242.CDS.493. MetaNetX MNXR80536.
- 24 D-alanine + 24 ATP + Stearoyllipoteichoic acid (n=24), linked, unsubstituted -> 24 AMP + 24 Water + 24 Diphosphate + Stearoyllipoteichoic acid (n=24), linked, D-alanine substituted in the cytosol. Stearoyl-lipoteichoic acid synthesis n=24 unlinked D-alanine substituted, encoded by g.209242.CDS.1271. MetaNetX MNXR28775.
- Stearoyllipoteichoic acid (n=24), linked, unsubstituted + 24 UDP-N-acetyl-alpha-D-glucosamine(2-) <-> 24 proton + Stearoyllipoteichoic acid (n=24), linked, N-acetyl-D-glucosamine + 24 UDP in the cytosol. stearoyl-lipoteichoic acid synthesis (n=24), linked, N-acetylglucosamine substituted (EC 2.7.8.-), encoded by g.209242.CDS.1227. MetaNetX MNXR67456.
- Glycerol 3-phosphate + Tetradecanoyl-CoA (n-C14:0CoA) <-> 1-tetradecanoyl-sn-glycerol 3-phosphate + Coenzyme A in the cytosol. Tetradecanoyl-CoA(myristoyl)-glycerol-3-phosphate O-acyltransferase, encoded by g.209242.CDS.51 and g.209242.CDS.811. MetaNetX MNXR28660.
- 24 CDPglycerol + Diglucosyl-1,2 dianteisopentadecanoylglycerol <-> Anteisopentadecanoyllipoteichoic acid (n=24), linked, unsubstituted + 24 CMP + 24 proton in the cytosol. anteisopentadecanoyl-lipoteichoic acid synthesis (n=24), linked, unsubstituted (EC 2.7.8.12), encoded by g.209242.CDS.1278 or g.209242.CDS.1079. MetaNetX MNXR28753.
- Anteisopentadecanoyllipoteichoic acid (n=24), linked, unsubstituted + 24 UDPglucose <-> Anteisopentadecanoyllipoteichoic acid (n=24), linked, glucose substituted + 24 proton + 24 UDP in the cytosol. Anteisopentadecanoyl-lipoteichoic acid synthesis n=24 linked glucose substituted, encoded by g.209242.CDS.493 or g.209242.CDS.1658. MetaNetX MNXR80541.
- Anteisopentadecanoyllipoteichoic acid (n=24), linked, unsubstituted + 24 D-alanine + 24 ATP -> Anteisopentadecanoyllipoteichoic acid (n=24), linked, D-alanine substituted + 24 AMP + 24 Water + 24 Diphosphate in the cytosol. Anteisopentadecanoyl-lipoteichoic acid synthesis n=24 unlinked D-alanine substituted, encoded by g.209242.CDS.1271. MetaNetX MNXR80543.
- Anteisopentadecanoyllipoteichoic acid (n=24), linked, unsubstituted + 24 UDP-N-acetyl-alpha-D-glucosamine(2-) <-> Anteisopentadecanoyllipoteichoic acid (n=24), linked, N-acetyl-D-glucosamine + 24 proton + 24 UDP in the cytosol. anteisopentadecanoyl-lipoteichoic acid synthesis (n=24), linked, N-acetylglucosamine substituted (EC 2.7.8.-), encoded by g.209242.CDS.1227. MetaNetX MNXR67461.
- 24 CDPglycerol + Diglucosyl-1,2 dianteisoheptadecanoylglycerol <-> Anteisoheptadecanoyllipoteichoic acid (n=24), linked, unsubstituted + 24 CMP + 24 proton in the cytosol. anteisoheptadecanoyl-lipoteichoic acid synthesis (n=24), linked, unsubstituted (EC 2.7.8.12), encoded by g.209242.CDS.1079 or g.209242.CDS.1278. MetaNetX MNXR28750.
- Anteisoheptadecanoyllipoteichoic acid (n=24), linked, unsubstituted + 24 UDPglucose <-> Anteisoheptadecanoyllipoteichoic acid (n=24), linked, glucose substituted + 24 proton + 24 UDP in the cytosol. Anteisoheptadecanoyl-lipoteichoic acid synthesis n=24 linked glucose substituted, encoded by g.209242.CDS.493 or g.209242.CDS.1658. MetaNetX MNXR80538.
- Anteisoheptadecanoyllipoteichoic acid (n=24), linked, unsubstituted + 24 D-alanine + 24 ATP -> Anteisoheptadecanoyllipoteichoic acid (n=24), linked, D-alanine substituted + 24 AMP + 24 Water + 24 Diphosphate in the cytosol. Anteisoheptadecanoyl-lipoteichoic acid synthesis n=24 unlinked D-alanine substituted, encoded by g.209242.CDS.1271. MetaNetX MNXR28777.
- Anteisoheptadecanoyllipoteichoic acid (n=24), linked, unsubstituted + 24 UDP-N-acetyl-alpha-D-glucosamine(2-) <-> Anteisoheptadecanoyllipoteichoic acid (n=24), linked, N-acetyl-D-glucosamine + 24 proton + 24 UDP in the cytosol. anteisoheptadecanoyl-lipoteichoic acid synthesis (n=24), linked, N-acetylglucosamine substituted (EC 2.7.8.-), encoded by g.209242.CDS.1227. MetaNetX MNXR67458.
- proton + Nicotinamide adenine dinucleotide phosphate - reduced + UDP-N-acetyl-3-O-(1-carboxyvinyl)-D-glucosamine -> Nicotinamide adenine dinucleotide phosphate + UDP-N-acetylmuramate in the cytosol. UDP-N-acetylenolpyruvoylglucosamine reductase (EC 1.1.1.158), encoded by g.209242.CDS.1319. MetaNetX MNXR55988.
- L-alanine + ATP + UDP-N-acetylmuramate -> ADP + proton + hydrogenphosphate + UDP-N-acetylmuramoyl-L-alanine in the cytosol. UDP-N-acetylmuramoyl-L-alanine synthetase (EC 6.3.2.8), encoded by g.209242.CDS.917. MetaNetX MNXR55986.
- ATP + D-Glutamate + UDP-N-acetylmuramoyl-L-alanine -> ADP + proton + hydrogenphosphate + UDP-N-acetylmuramoyl-L-alanyl-D-glutamate in the cytosol. UDP-N-acetylmuramoyl-L-alanyl-D-glutamate synthetase (EC 6.3.2.9), encoded by g.209242.CDS.516. MetaNetX MNXR5205.
- meso-2,6-Diaminoheptanedioate + ATP + UDP-N-acetylmuramoyl-L-alanyl-D-glutamate -> ADP + proton + hydrogenphosphate + UDP-N-acetylmuramoyl-L-alanyl-D-gamma-glutamyl-meso-2,6-diaminopimelate in the cytosol. UDP-N-acetylmuramoyl-L-alanyl-D-glutamyl-meso-2,6-diaminopimelate synthetase (EC 6.3.2.13), no gene assigned. MetaNetX MNXR5186.
- D-Alanyl-D-alanine + ATP + UDP-N-acetylmuramoyl-L-alanyl-D-gamma-glutamyl-meso-2,6-diaminopimelate -> ADP + proton + hydrogenphosphate + UDP-N-acetylmuramoyl-L-alanyl-D-glutamyl-meso-2,6-diaminopimeloyl-D-alanyl-D-alanine in the cytosol. UDP-N-acetylmuramoyl-L-alanyl-D-glutamyl-meso-2,6-diaminopimeloyl-D-alanyl-D-alanine synthetase (EC 6.3.2.15), encoded by g.209242.CDS.2038. MetaNetX MNXR5251.
- Farnesyl diphosphate + 8 Isopentenyl diphosphate -> 8 Diphosphate + Undecaprenyl diphosphate in the cytosol. Undecaprenyl diphosphate synthase (EC 2.5.1.31), no gene assigned. MetaNetX MNXR55990.
- 2-Octaprenyl-6-methoxy-1,4-benzoquinone + S-Adenosyl-L-methionine -> 2-Octaprenyl-3-methyl-6-methoxy-1,4-benzoquinone + S-Adenosyl-L-homocysteine + proton in the cytosol. URFGTT (EC 2.1.1.-), encoded by g.209242.CDS.367. MetaNetX MNXR56039.

Subsystem: Cell wall biosynthesis